Pyruvate metabolism - Burkholderia pseudomallei 1026b
KEGG pathway bpz00620
Organism: Burkholderia pseudomallei 1026b (Prokaryotes > Bacteria > Betaproteobacteria > Burkholderia)
Projected from a reference pathway through KEGG orthologs, so not all of it need apply to this organism.
Only part of this genome's gene assignments is listed here.
Class: Metabolism > Carbohydrate metabolism

Pyruvate oxidation, pyruvate => acetyl-CoA (module M00307, complete in this genome)
Step 1: Pyruvate + Thiamin diphosphate => 2-(alpha-Hydroxyethyl)thiamine diphosphate. Pyruvate + Thiamin diphosphate <=> 2-(alpha-Hydroxyethyl)thiamine diphosphate + CO2 (R00014, EC 1.2.4.1). Catalysed by pyruvate dehydrogenase E1 component: aceE (BP1026B_I1028), BP1026B_II1830.
Step 2: 2-(alpha-Hydroxyethyl)thiamine diphosphate + Enzyme N6-(lipoyl)lysine <=> [Dihydrolipoyllysine-residue acetyltransferase] S-acetyldihydrolipoyllysine + Thiamin diphosphate (R03270, EC 1.2.4.1). Catalysed by pyruvate dehydrogenase E1 component: aceE, BP1026B_II1830.
Step 3: [Dihydrolipoyllysine-residue acetyltransferase] S-acetyldihydrolipoyllysine <=> Acetyl-CoA + Enzyme N6-(dihydrolipoyl)lysine. Acetyl-CoA + Enzyme N6-(dihydrolipoyl)lysine <=> CoA + [Dihydrolipoyllysine-residue acetyltransferase] S-acetyldihydrolipoyllysine (R02569, EC 2.3.1.12). Catalysed by pyruvate dehydrogenase E2 component (dihydrolipoyllysine-residue acetyltransferase): pdhB (BP1026B_I1029).
* Alternative to steps 1-3: Pyruvate => Acetyl-CoA. Pyruvate + CoA + NAD+ <=> Acetyl-CoA + CO2 + NADH + H+ (R00209, EC 1.2.1.104). Catalysed by pyruvate dehydrogenase E1 component: aceE, BP1026B_II1830; dihydrolipoyl dehydrogenase: BP1026B_I1030, odhL (BP1026B_I1873), lpdV (BP1026B_II2445); pyruvate dehydrogenase E2 component (dihydrolipoyllysine-residue acetyltransferase): pdhB.
Step 4: Enzyme N6-(dihydrolipoyl)lysine <=> Enzyme N6-(lipoyl)lysine. Enzyme N6-(dihydrolipoyl)lysine + NAD+ <=> Enzyme N6-(lipoyl)lysine + NADH + H+ (R07618, EC 1.8.1.4). Catalysed by dihydrolipoyl dehydrogenase: BP1026B_I1030, odhL, lpdV.

Phosphate acetyltransferase-acetate kinase pathway, acetyl-CoA => acetate (module M00579, complete in this genome)
Step 1: Acetyl-CoA <=> Acetyl phosphate. Acetyl-CoA + Orthophosphate <=> CoA + Acetyl phosphate (R00230, EC 2.3.1.8). Catalysed by phosphate acetyltransferase: BP1026B_II2096.
Step 2: Acetyl phosphate <=> Acetate. ATP + Acetate <=> ADP + Acetyl phosphate (R00315, EC 2.7.2.1). Catalysed by acetate kinase: BP1026B_II2097.

CAM (Crassulacean acid metabolism), dark (module M00168, complete in this genome)
Step 1: Phosphoenolpyruvate + CO2 => Oxaloacetate. Orthophosphate + Oxaloacetate <=> H2O + Phosphoenolpyruvate + CO2 (R00345, EC 4.1.1.31). Catalysed by phosphoenolpyruvate carboxylase: BP1026B_I2525.
Step 2: Oxaloacetate <=> (S)-Malate. (S)-Malate + NAD+ <=> Oxaloacetate + NADH + H+ (R00342, EC 1.1.1.37). Catalysed by malate dehydrogenase: mdh (BP1026B_II1843).

Further reactions
* (S)-Malate <=> Pyruvate + CO2. (S)-Malate + NADP+ <=> Pyruvate + CO2 + NADPH + H+ (R00216, EC 1.1.1.40). Catalysed by malate dehydrogenase (oxaloacetate-decarboxylating)(NADP+): maeB (BP1026B_I0350), BP1026B_I3484.
* Pyruvate <=> Phosphoenolpyruvate. ATP + Pyruvate + H2O <=> AMP + Phosphoenolpyruvate + Orthophosphate (R00199, EC 2.7.9.2). Catalysed by pyruvate, water dikinase: ppsA (BP1026B_I1255).
* Phosphoenolpyruvate => Pyruvate. ATP + Pyruvate <=> ADP + Phosphoenolpyruvate (R00200, EC 2.7.1.40). Catalysed by pyruvate kinase: pykA (BP1026B_I2753), pyk (BP1026B_II0144).
* Acetyl phosphate => Acetate. Acetyl phosphate + H2O <=> Acetate + Orthophosphate (R00317, EC 3.6.1.7). Catalysed by acylphosphatase: BP1026B_II2329.
* Acetate <=> Acetyl adenylate. ATP + Acetate <=> Diphosphate + Acetyl adenylate (R00316, EC 6.2.1.1). Catalysed by acetyl-CoA synthetase: BP1026B_I2077, acoE (BP1026B_II0416), BP1026B_II0683.
* Acetyl adenylate <=> Acetyl-CoA. Acetyl adenylate + CoA <=> AMP + Acetyl-CoA (R00236, EC 6.2.1.1). Catalysed by acetyl-CoA synthetase: BP1026B_I2077, acoE, BP1026B_II0683.
* Acetyl-CoA => Acetoacetyl-CoA. 2 Acetyl-CoA <=> CoA + Acetoacetyl-CoA (R00238, EC 2.3.1.16, 2.3.1.9). Catalysed by acetyl-CoA C-acetyltransferase: BP1026B_I0064, BP1026B_I1361, phbA (BP1026B_I1470), BP1026B_I1476, BP1026B_I3135.
* Acetyl-CoA => (S)-Malate. (S)-Malate + CoA <=> Acetyl-CoA + H2O + Glyoxylate (R00472, EC 2.3.3.9). Catalysed by malate synthase: aceB (BP1026B_I1204).
* Pyruvate => Acetate. Pyruvate + Ubiquinone + H2O <=> Acetate + Ubiquinol + CO2 (R03145, EC 1.2.5.1). Catalysed by pyruvate dehydrogenase (quinone): BP1026B_I2796, poxB (BP1026B_II1750).
* Acetate <=> Acetyl-CoA. Succinyl-CoA + Acetate <=> Acetyl-CoA + Succinate (R10343, EC 2.8.3.18). Catalysed by succinyl-CoA:acetate CoA-transferase: BP1026B_II0569.
* Acetyl-CoA => Malonyl-CoA. ATP + Acetyl-CoA + HCO3- <=> ADP + Orthophosphate + Malonyl-CoA (R00742, EC 6.4.1.2). Catalysed by acetyl-CoA carboxylase, biotin carboxylase subunit: accC (BP1026B_I0323), BP1026B_II0219; acetyl-CoA carboxylase carboxyl transferase subunit alpha: accA (BP1026B_I1148); acetyl-CoA carboxylase carboxyl transferase subunit beta: accD (BP1026B_II1814).
* Acetyl-CoA => alpha-Isopropylmalate. alpha-Isopropylmalate + CoA <=> Acetyl-CoA + 3-Methyl-2-oxobutanoic acid + H2O (R01213, EC 2.3.3.13). Catalysed by 2-isopropylmalate synthase: leuA (BP1026B_I2355), BP1026B_I2989.
* (R)-Lactate => Pyruvate. (R)-Lactate + 2 Ferricytochrome c <=> Pyruvate + 2 Ferrocytochrome c + 2 H+ (R00197, EC 1.1.2.4). Catalysed by D-lactate dehydrogenase (cytochrome): BP1026B_I0469, BP1026B_II1402.
* (R)-Lactate <=> Pyruvate. (R)-Lactate + NAD+ <=> Pyruvate + NADH + H+ (R00704, EC 1.1.1.28). Catalysed by D-lactate dehydrogenase: ldhA (BP1026B_I0581).
* Phosphoenolpyruvate => Pyruvate. Nucleoside triphosphate + Pyruvate <=> NDP + Phosphoenolpyruvate (R02320, EC 2.7.1.40). Catalysed by pyruvate kinase: pykA, pyk.
* Oxaloacetate <=> Phosphoenolpyruvate. GTP + Oxaloacetate <=> GDP + Phosphoenolpyruvate + CO2 (R00431, EC 4.1.1.32). Catalysed by phosphoenolpyruvate carboxykinase (GTP): pckG (BP1026B_I2215).
* Oxaloacetate <=> Phosphoenolpyruvate. ITP + Oxaloacetate <=> IDP + Phosphoenolpyruvate + CO2 (R00726, EC 4.1.1.32). Catalysed by phosphoenolpyruvate carboxykinase (GTP): pckG.
* (S)-Malate <=> Fumarate. (S)-Malate <=> Fumarate + H2O (R01082, EC 4.2.1.2). Catalysed by fumarate hydratase, class I: BP1026B_II0413; fumarate hydratase, class II: fumC (BP1026B_I0844).
* (S)-Lactate => Pyruvate. (S)-Lactate + 2 Ferricytochrome c <=> Pyruvate + 2 Ferrocytochrome c + 2 H+ (R00196, EC 1.1.2.3). Catalysed by L-lactate dehydrogenase (cytochrome): mdlB (BP1026B_II1660), lldA (BP1026B_II2287).
* Ethanol <=> Acetaldehyde. Ethanol + NADP+ <=> Acetaldehyde + NADPH + H+ (R00746, EC 1.1.1.2). Catalysed by alcohol dehydrogenase (NADP+): adhC (BP1026B_I3323).
* Acetaldehyde <=> Acetyl-CoA. Acetaldehyde + CoA + NAD+ <=> Acetyl-CoA + NADH + H+ (R00228, EC 1.2.1.10). Catalysed by acetaldehyde dehydrogenase: mhpF (BP1026B_II1938).
* Acetaldehyde <=> Acetate. Acetaldehyde + NAD+ + H2O <=> Acetate + NADH + H+ (R00710, EC 1.2.1.3). Catalysed by aldehyde dehydrogenase (NAD+): BP1026B_I1487, BP1026B_I2519.
* Acetaldehyde <=> Acetate. Acetaldehyde + NADP+ + H2O <=> Acetate + NADPH + H+ (R00711, EC 1.2.1.-). Catalysed by aldehyde dehydrogenase: acoD (BP1026B_I3657).
* Ethanol <=> Acetaldehyde. Ethanol + NAD+ <=> Acetaldehyde + NADH + H+ (R00754, EC 1.1.1.1). Catalysed by S-(hydroxymethyl)glutathione dehydrogenase / alcohol dehydrogenase: flhA (BP1026B_I2731); alcohol dehydrogenase, propanol-preferring: BP1026B_II2057, adhA (BP1026B_II2084).
* (R)-S-Lactoylglutathione => (R)-Lactate. (R)-S-Lactoylglutathione + H2O <=> Glutathione + (R)-Lactate (R01736, EC 3.1.2.6). Catalysed by hydroxyacylglutathione hydrolase: BP1026B_I2195, BP1026B_I3511.
* (R)-Lactaldehyde <=> Methylglyoxal. (R)-Lactaldehyde + NAD+ <=> Methylglyoxal + NADH + H+ (R02527, EC 1.1.1.79). Catalysed by glyoxylate/hydroxypyruvate reductase: BP1026B_I3172.
* (R)-S-Lactoylglutathione <=> Methylglyoxal. (R)-S-Lactoylglutathione <=> Glutathione + Methylglyoxal (R02530, EC 4.4.1.5). Catalysed by lactoylglutathione lyase: gloA (BP1026B_I2861).
* Ethanol => Acetaldehyde. Ethanol + Ubiquinone <=> Acetaldehyde + Ubiquinol (R09479, EC 1.1.5.5). Catalysed by alcohol dehydrogenase (quinone), cytochrome c subunit: BP1026B_I2801.

Other genes on the map
* BP1026B_I0856: 2-hydroxyacid dehydrogenase [K00090; EC 1.1.1.79, 1.1.1.81, 1.1.1.215]
* tkrA (BP1026B_I1517): 2-ketogluconate reductase [K00090; EC 1.1.1.79, 1.1.1.81, 1.1.1.215]
* BP1026B_II1930: FMN-dependent dehydrogenase [K29125; EC 1.1.5.15]

Modules complete in this genome
* Phosphate acetyltransferase-acetate kinase pathway, acetyl-CoA => acetate (M00579)
* CAM (Crassulacean acid metabolism), dark (M00168)
* Pyruvate oxidation, pyruvate => acetyl-CoA (M00307)
